One subsystem of YL27 (AGStecher/OMM12-Resource), a genome-scale metabolic model of an organism or community that the file does not name: 3 reactions and 3 genes.

1. N-(5-Phospho-D-ribosyl)anthranilate:pyrophosphate phosphoribosyl-transferase, EC 2.4.2.18
   PRPP + Anthranilate -> H+ + PPi + N-5-phosphoribosyl-anthranilate  (cytosol)
   Genes: QQR10096_1

2. (1S,2R)-1-C-(indol-3-yl)glycerol 3-phosphate D-glyceraldehyde-3-phosphate-lyase, EC 4.2.1.20
   Indoleglycerol phosphate <-> indol + Glyceraldehyde3-phosphate  (cytosol)
   Genes: QQR10093_1 and QQR10099_1

3. L-serine hydro-lyase (adding indole; L-tryptophan-forming), EC 4.2.1.20
   L-Serine + indol -> H2O + L-Tryptophan  (cytosol)
   Genes: QQR10093_1 and QQR10099_1

Genes: QQR10093_1, QQR10099_1, QQR10096_1

Subsystem: L-tryptophan biosynthesis